# Biosynthesis of cofactors - Streptomyces tsukubensis
KEGG pathway stsu01240
Organism: Streptomyces tsukubensis (Prokaryotes > Bacteria > Actinomycetota > Streptomyces)
The steps and any description are KEGG's general ones. This genome's genes are matched to them by orthology.
Only part of this genome's gene assignments is listed here.
Class: Pathway map

## Heme biosynthesis, plants and bacteria, glutamate => heme (module M00121, complete in this genome)
Step 1: L-Glutamate => L-Glutamyl-tRNA(Glu). tRNA(Glu) + L-Glutamate + ATP <=> L-Glutamyl-tRNA(Glu) + Diphosphate + AMP (R05578, EC 6.1.1.17). Catalysed by glutamyl-tRNA synthetase: B7R87_24800.
Step 2: L-Glutamyl-tRNA(Glu) => (S)-4-Amino-5-oxopentanoate. Reaction R04109.
Step 3: (S)-4-Amino-5-oxopentanoate => 5-Aminolevulinate. 5-Aminolevulinate <=> (S)-4-Amino-5-oxopentanoate (R02272, EC 5.4.3.8). Catalysed by glutamate-1-semialdehyde 2,1-aminomutase: B7R87_19535, B7R87_32155.
Step 4: 5-Aminolevulinate => Porphobilinogen. 2 5-Aminolevulinate <=> Porphobilinogen + 2 H2O (R00036, EC 4.2.1.24). Catalysed by porphobilinogen synthase: B7R87_18905.
Step 5: Porphobilinogen => Hydroxymethylbilane. Reaction R00084.
Step 6: Hydroxymethylbilane => Uroporphyrinogen III. Hydroxymethylbilane <=> Uroporphyrinogen III + H2O (R03165, EC 4.2.1.75). Catalysed by uroporphyrinogen III methyltransferase / synthase: B7R87_19335.
Step 7: Uroporphyrinogen III => Coproporphyrinogen III. Reaction R03197.
Step 8: Coproporphyrinogen III => Protoporphyrinogen IX. Coproporphyrinogen III + 2 S-Adenosyl-L-methionine <=> Protoporphyrinogen IX + 2 CO2 + 2 L-Methionine + 2 5'-Deoxyadenosine (R06895, EC 1.3.98.3). Catalysed by oxygen-independent coproporphyrinogen III oxidase: B7R87_29495.
Step 9: Protoporphyrinogen IX => Protoporphyrin. Reaction R03222 or R09489 or R12605.
Step 10: Protoporphyrin => Heme. Reaction R00310.

## Biotin biosynthesis, pimeloyl-ACP/CoA => biotin (module M00123, complete in this genome)
Step 1: Pimeloyl-[acyl-carrier protein] => 8-Amino-7-oxononanoate. Pimeloyl-[acyl-carrier protein] + L-Alanine <=> 8-Amino-7-oxononanoate + Acyl-carrier protein + CO2 (R10124, EC 2.3.1.47). Catalysed by 8-amino-7-oxononanoate synthase: B7R87_03240.
Step 2: New starting compound: Pimeloyl-CoA => 8-Amino-7-oxononanoate. Pimeloyl-CoA + L-Alanine <=> 8-Amino-7-oxononanoate + CoA + CO2 (R03210, EC 2.3.1.47). Catalysed by 8-amino-7-oxononanoate synthase: B7R87_03240.
Step 3: 8-Amino-7-oxononanoate => 7,8-Diaminononanoate. S-Adenosyl-L-methionine + 8-Amino-7-oxononanoate <=> S-Adenosyl-4-methylthio-2-oxobutanoate + 7,8-Diaminononanoate (R03231, EC 2.6.1.62). Catalysed by adenosylmethionine---8-amino-7-oxononanoate aminotransferase: B7R87_03250.
Step 4: 7,8-Diaminononanoate => Dethiobiotin. Reaction R03182.
Step 5: Dethiobiotin => Biotin. Reaction R01078.

## Lipoic acid biosynthesis, plants and bacteria, octanoyl-ACP => dihydrolipoyl-E2/H (module M00881, complete in this genome)
Step 1: Octanoyl-[acp] => [Lipoyl-carrier protein E2]-N6-octanoyl-L-lysine. Octanoyl-[acp] + Lipoyl-carrier protein E2 <=> [Lipoyl-carrier protein E2]-N6-octanoyl-L-lysine + Acyl-carrier protein (R12427, EC 2.3.1.181). Catalysed by lipoyl(octanoyl) transferase: B7R87_07565.
Step 2: [Lipoyl-carrier protein E2]-N6-octanoyl-L-lysine => Enzyme N6-(dihydrolipoyl)lysine. Reaction R12423.
Step 3: From the substrate of step 1: Octanoyl-[acp] => [Glycine cleavage system H]-N6-octanoyl-L-lysine. Octanoyl-[acp] + Glycine cleavage system H <=> [Glycine cleavage system H]-N6-octanoyl-L-lysine + Acyl-carrier protein (R12428, EC 2.3.1.181). Catalysed by lipoyl(octanoyl) transferase: B7R87_07565.
Step 4: [Glycine cleavage system H]-N6-octanoyl-L-lysine => Dihydrolipoylprotein. Reaction R12424.

## Further reactions
* Uroporphyrinogen III => Precorrin 2. 2 S-Adenosyl-L-methionine + Uroporphyrinogen III <=> 2 S-Adenosyl-L-homocysteine + Precorrin 2 (R03194, EC 2.1.1.107). Catalysed by uroporphyrinogen III methyltransferase / synthase: B7R87_19335.
* Cobalt-dihydro-precorrin 6 => Cobalt-precorrin 7. Cobalt-dihydro-precorrin 6 + S-Adenosyl-L-methionine <=> Cobalt-precorrin 7 + S-Adenosyl-L-homocysteine + CO2 (R07774, EC 2.1.1.196). Catalysed by precorrin-6B C5,15-methyltransferase / cobalt-precorrin-6B C5,C15-methyltransferase: B7R87_28065.
* Cobalt-precorrin 7 => Cobalt-precorrin 8. Cobalt-precorrin 7 + S-Adenosyl-L-methionine <=> Cobalt-precorrin 8 + S-Adenosyl-L-homocysteine (R07775, EC 2.1.1.289). Catalysed by precorrin-6B C5,15-methyltransferase / cobalt-precorrin-6B C5,C15-methyltransferase: B7R87_28065.
* Cobalt-precorrin 8 <=> Cobyrinate (R05814, EC 5.4.99.60). Catalysed by precorrin-8X/cobalt-precorrin-8 methylmutase: cobH (B7R87_28085).
* Precorrin 6Y => Precorrin 8X. 2 S-Adenosyl-L-methionine + Precorrin 6Y <=> 2 S-Adenosyl-L-homocysteine + Precorrin 8X + CO2 (R05149, EC 2.1.1.132). Catalysed by precorrin-6B C5,15-methyltransferase / cobalt-precorrin-6B C5,C15-methyltransferase: B7R87_28065.
* Precorrin 8X <=> Hydrogenobyrinate (R05177, EC 5.4.99.61). Catalysed by precorrin-8X/cobalt-precorrin-8 methylmutase: cobH.
* Hydrogenobyrinate a,c diamide => Cob(II)yrinate a,c diamide. Hydrogenobyrinate a,c diamide + Cobalt ion + ATP + H2O <=> Cob(II)yrinate a,c diamide + Orthophosphate + ADP + H+ (R05227, EC 6.6.1.2). Catalysed by cobaltochelatase CobN: B7R87_28095.
* 3-Ketoglutaryl-[acp] methyl ester => 3-Hydroxyglutaryl-[acp] methyl ester. 3-Ketoglutaryl-[acp] methyl ester + NADPH + H+ <=> 3-Hydroxyglutaryl-[acp] methyl ester + NADP+ (R10116, EC 1.1.1.100). Catalysed by 3-oxoacyl-[acyl-carrier protein] reductase: B7R87_26175.
* 3-Ketopimeloyl-[acp] methyl ester => 3-Hydroxypimeloyl-[acp] methyl ester. 3-Ketopimeloyl-[acp] methyl ester + NADPH + H+ <=> 3-Hydroxypimeloyl-[acp] methyl ester + NADP+ (R10120, EC 1.1.1.100). Catalysed by 3-oxoacyl-[acyl-carrier protein] reductase: B7R87_26175.
* 5-Amino-6-(5'-phospho-D-ribitylamino)uracil => 5-Amino-6-(1-D-ribitylamino)uracil. 5-Amino-6-(5'-phospho-D-ribitylamino)uracil + H2O <=> 5-Amino-6-(1-D-ribitylamino)uracil + Orthophosphate (R07280, EC 3.1.3.104). Catalysed by FMN hydrolase / 5-amino-6-(5-phospho-D-ribitylamino)uracil phosphatase: B7R87_14980.
* Riboflavin => FMN. ATP + Riboflavin <=> ADP + FMN (R00549, EC 2.7.1.26). Catalysed by riboflavin kinase / FMN adenylyltransferase: B7R87_25405.
* FMN => FAD. ATP + FMN <=> Diphosphate + FAD (R00161, EC 2.7.7.2). Catalysed by riboflavin kinase / FMN adenylyltransferase: B7R87_25405.
* Demethylmenaquinol => Menaquinol. Demethylmenaquinol + S-Adenosyl-L-methionine <=> Menaquinol + S-Adenosyl-L-homocysteine (R09736, EC 2.1.1.163). Catalysed by demethylmenaquinone methyltransferase / 2-methoxy-6-polyprenyl-1,4-benzoquinol methylase: B7R87_19705.
* 4-Hydroxybenzoate + all-trans-Polyprenyl diphosphate => 4-Hydroxy-3-polyprenylbenzoate. all-trans-Polyprenyl diphosphate + 4-Hydroxybenzoate <=> 4-Hydroxy-3-polyprenylbenzoate + Diphosphate (R05000, EC 2.5.1.39). Catalysed by 4-hydroxybenzoate polyprenyltransferase: ubiA (B7R87_19615).
* 4-Hydroxy-3-polyprenylbenzoate => 2-Polyprenylphenol. 2-Polyprenylphenol + CO2 <=> 4-Hydroxy-3-polyprenylbenzoate (R04985, EC 4.1.1.98). Catalysed by flavin prenyltransferase: B7R87_11240, B7R87_19625.
* 2-Methoxy-6-all-trans-polyprenyl-1,4-benzoquinol => 5-Methoxy-2-methyl-3-(all-trans-polyprenyl)benzene-1,4-diol. S-Adenosyl-L-methionine + 2-Methoxy-6-all-trans-polyprenyl-1,4-benzoquinol <=> S-Adenosyl-L-homocysteine + 5-Methoxy-2-methyl-3-(all-trans-polyprenyl)benzene-1,4-diol (R09737, EC 2.1.1.201). Catalysed by demethylmenaquinone methyltransferase / 2-methoxy-6-polyprenyl-1,4-benzoquinol methylase: B7R87_19705.
* Dimethylbenzimidazole => N1-(5-Phospho-alpha-D-ribosyl)-5,6-dimethylbenzimidazole. Nicotinate D-ribonucleotide + Dimethylbenzimidazole <=> Nicotinate + N1-(5-Phospho-alpha-D-ribosyl)-5,6-dimethylbenzimidazole + H+ (R04148, EC 2.4.2.21). Catalysed by nicotinate-nucleotide--dimethylbenzimidazole phosphoribosyltransferase: B7R87_04535, B7R87_07475.
* N1-(5-Phospho-alpha-D-ribosyl)-5,6-dimethylbenzimidazole => alpha-Ribazole. N1-(5-Phospho-alpha-D-ribosyl)-5,6-dimethylbenzimidazole + H2O <=> alpha-Ribazole + Orthophosphate (R04594, EC 3.1.3.73). Catalysed by ribonuclease H / adenosylcobalamin/alpha-ribazole phosphatase: B7R87_08195.
* L-Tryptophan => L-Formylkynurenine. L-Tryptophan + Oxygen <=> L-Formylkynurenine (R00678, EC 1.13.11.11). Catalysed by tryptophan 2,3-dioxygenase: B7R87_17540.
* 3-Hydroxy-L-kynurenine => 3-Hydroxyanthranilate. 3-Hydroxy-L-kynurenine + H2O <=> 3-Hydroxyanthranilate + L-Alanine (R02668, EC 3.7.1.3). Catalysed by kynureninase: B7R87_17545.
* Quinolinate => Nicotinate D-ribonucleotide. Nicotinate D-ribonucleotide + Diphosphate + CO2 <=> Quinolinate + 5-Phospho-alpha-D-ribose 1-diphosphate (R03348, EC 2.4.2.19). Catalysed by nicotinate-nucleotide pyrophosphorylase (carboxylating): B7R87_19050.
* D-Fructose 6-phosphate => D-Mannose 6-phosphate. D-Mannose 6-phosphate <=> D-Fructose 6-phosphate (R00772, EC 5.3.1.8). Catalysed by mannose-6-phosphate isomerase: B7R87_11040.
* 7,8-Dihydroneopterin => 6-(Hydroxymethyl)-7,8-dihydropterin. 7,8-Dihydroneopterin <=> Glycolaldehyde + 6-(Hydroxymethyl)-7,8-dihydropterin (R03504, EC 4.1.2.25). Catalysed by 7,8-dihydroneopterin aldolase/epimerase/oxygenase: B7R87_18940.
* Dihydropteroate => Dihydrofolate. ATP + Dihydropteroate + L-Glutamate <=> ADP + Orthophosphate + Dihydrofolate (R02237, EC 6.3.2.12, 6.3.2.17). Catalysed by dihydrofolate synthase / folylpolyglutamate synthase: B7R87_09365.
* D-Glucose 1-phosphate => UDP-glucose. UTP + D-Glucose 1-phosphate <=> Diphosphate + UDP-glucose (R00289, EC 2.7.7.9). Catalysed by UTP--glucose-1-phosphate uridylyltransferase: B7R87_12280.
* UDP-glucose => UDP-glucuronate. UDP-glucose + H2O + 2 NAD+ <=> UDP-glucuronate + 2 NADH + 2 H+ (R00286, EC 1.1.1.22). Catalysed by UDPglucose 6-dehydrogenase: B7R87_11160.
* 2-Oxo-3-hydroxy-4-phosphobutanoate <=> O-Phospho-4-hydroxy-L-threonine. O-Phospho-4-hydroxy-L-threonine + 2-Oxoglutarate <=> 2-Oxo-3-hydroxy-4-phosphobutanoate + L-Glutamate (R05085, EC 2.6.1.52). Catalysed by phosphoserine aminotransferase: B7R87_13310.
* D-4'-Phosphopantothenate => (R)-4'-Phosphopantothenoyl-L-cysteine. CTP + D-4'-Phosphopantothenate + L-Cysteine <=> CMP + Diphosphate + (R)-4'-Phosphopantothenoyl-L-cysteine (R04231, EC 6.3.2.5). Catalysed by phosphopantothenoylcysteine decarboxylase / phosphopantothenate---cysteine ligase: B7R87_04120.
* (R)-4'-Phosphopantothenoyl-L-cysteine => Pantetheine 4'-phosphate. (R)-4'-Phosphopantothenoyl-L-cysteine <=> Pantetheine 4'-phosphate + CO2 (R03269, EC 4.1.1.36). Catalysed by phosphopantothenoylcysteine decarboxylase / phosphopantothenate---cysteine ligase: B7R87_04120.
* L-Glutamine => Carbamoyl phosphate. 2 ATP + L-Glutamine + HCO3- + H2O <=> 2 ADP + Orthophosphate + L-Glutamate + Carbamoyl phosphate (R00575, EC 6.3.5.5). Catalysed by carbamoyl-phosphate synthase large subunit: carB (B7R87_04150); carbamoyl-phosphate synthase small subunit: B7R87_04155.
* (2S)-Lactyl-2-diphospho-5'-guanosine + 7,8-Didemethyl-8-hydroxy-5-deazariboflavin => Coenzyme F420-0. 7,8-Didemethyl-8-hydroxy-5-deazariboflavin + (2S)-Lactyl-2-diphospho-5'-guanosine <=> Coenzyme F420-0 + GMP (R09398, EC 2.7.8.28). Catalysed by LPPG:FO 2-phospho-L-lactate transferase: B7R87_11090.
* Chorismate => 3-[(1-Carboxyvinyl)oxy]benzoate. Chorismate <=> 3-[(1-Carboxyvinyl)oxy]benzoate + H2O (R10666, EC 4.2.1.151). Catalysed by chorismate dehydratase: B7R87_19685.
* L-Valine <=> 3-Methyl-2-oxobutanoic acid. L-Valine + 2-Oxoglutarate <=> 3-Methyl-2-oxobutanoic acid + L-Glutamate (R01214, EC 2.6.1.42). Catalysed by branched-chain amino acid aminotransferase: B7R87_04460, B7R87_24675.
* L-Aspartate => beta-Alanine. L-Aspartate <=> beta-Alanine + CO2 (R00489, EC 4.1.1.11). Catalysed by aspartate 1-decarboxylase: B7R87_31070.
* 3-Aminopropanal => beta-Alanine. 3-Aminopropanal + NAD+ + H2O <=> beta-Alanine + NADH + H+ (R00904, EC 1.2.1.3). Catalysed by aldehyde dehydrogenase (NAD+): B7R87_02910, B7R87_08295, B7R87_18790, B7R87_21305, B7R87_30590.
* IMP => N6-(1,2-Dicarboxyethyl)-AMP. GTP + IMP + L-Aspartate <=> GDP + Orthophosphate + N6-(1,2-Dicarboxyethyl)-AMP (R01135, EC 6.3.4.4). Catalysed by adenylosuccinate synthase: B7R87_17595.
* Fe-coproporphyrin III => Heme. Fe-coproporphyrin III + 2 S-Adenosyl-L-methionine <=> Heme + 2 CO2 + 2 5'-Deoxyadenosine + 2 L-Methionine (R12002, EC 1.3.98.6). Catalysed by AdoMet-dependent heme synthase: B7R87_14100.
* 7,8-Dihydroneopterin 3'-triphosphate => 7,8-Dihydroneopterin. 7,8-Dihydroneopterin 3'-triphosphate + 3 H2O <=> 7,8-Dihydroneopterin + 3 Orthophosphate (R04620, EC 3.1.3.1). Catalysed by alkaline phosphatase D: B7R87_06925, B7R87_08110.
* GTP => 7,8-Dihydroneopterin 3'-triphosphate. GTP + H2O <=> 7,8-Dihydroneopterin 3'-triphosphate + Formate (R00424, EC 3.5.4.16). Catalysed by GTP cyclohydrolase IA: B7R87_18865.
* Tetrahydrofolate <=> THF-L-glutamate. ATP + Tetrahydrofolate + L-Glutamate <=> ADP + Orthophosphate + THF-L-glutamate (R00942, EC 6.3.2.17). Catalysed by dihydrofolate synthase / folylpolyglutamate synthase: B7R87_09365.
* Enzyme N6-(dihydrolipoyl)lysine <=> Enzyme N6-(lipoyl)lysine. Enzyme N6-(dihydrolipoyl)lysine + NAD+ <=> Enzyme N6-(lipoyl)lysine + NADH + H+ (R07618, EC 1.8.1.4). Catalysed by dihydrolipoyl dehydrogenase: B7R87_07505.
* Nicotinate => Nicotinate D-ribonucleotide. Nicotinate D-ribonucleotide + Diphosphate + ADP + Orthophosphate <=> Nicotinate + 5-Phospho-alpha-D-ribose 1-diphosphate + ATP + H2O + H+ (R01724, EC 6.3.4.21). Catalysed by nicotinate phosphoribosyltransferase: B7R87_10510.
* 3-(4-Hydroxyphenyl)pyruvate => Homogentisate. 3-(4-Hydroxyphenyl)pyruvate + Oxygen <=> Homogentisate + CO2 (R02521, EC 1.13.11.27). Catalysed by 4-hydroxyphenylpyruvate dioxygenase: B7R87_10605.
* Octanoic acid => [Lipoyl-carrier protein E2]-N6-octanoyl-L-lysine. ATP + Octanoic acid + Lipoyl-carrier protein E2 <=> [Lipoyl-carrier protein E2]-N6-octanoyl-L-lysine + AMP + Diphosphate (R12429, EC 6.3.1.20). Catalysed by lipoate---protein ligase: B7R87_28555.
* THF-polyglutamate <=> THF-polyglutamate. ATP + THF-polyglutamate(n) + L-Glutamate <=> ADP + Orthophosphate + THF-polyglutamate(n+1) (R04241, EC 6.3.2.17). Catalysed by dihydrofolate synthase / folylpolyglutamate synthase: B7R87_09365.

## Modules complete in this genome
* Riboflavin biosynthesis, plants and bacteria, GTP => riboflavin/FMN/FAD (M00125)
* Adenine ribonucleotide biosynthesis, IMP => ADP,ATP (M00049)
* Coenzyme A biosynthesis, pantothenate => CoA (M00120)
* Heme biosynthesis, plants and bacteria, glutamate => heme (M00121)
* Cobalamin biosynthesis, cobyrinate a,c-diamide => cobalamin (M00122)
* Biotin biosynthesis, pimeloyl-ACP/CoA => biotin (M00123)
* Lipoic acid biosynthesis, plants and bacteria, octanoyl-ACP => dihydrolipoyl-E2/H (M00881)
